Path2Models BMID000000141313: Pyrimidine metabolism
Organism: Xanthomonas oryzae pv. oryzae (strain MAFF 311018)
65 reactions and 70 genes.
The model assigns no subsystems; reactions are grouped by the KEGG pathway of their KEGG reaction, so a group may be only a fragment of its pathway. Arrows are two-way because the pipeline did not curate directions.

- UDP + ADP <=> ATP + UMP(2-) in the intracellular. ATP:UMP phosphotransferase (EC 2.7.4.14, 2.7.4.22, 2.7.4.25, 2.7.4.4), encoded by XOO_1864 or XOO_2049 or MetaCyc_GIX9_1890_MONOMER or MetaCyc_GIX9_2077_MONOMER.
- uracil + 5-phosphoribosyl diphosphate <=> diphosphate(3-) + UMP(2-) in the intracellular. UMP:diphosphate phospho-alpha-D-ribosyltransferase (EC 2.4.2.9), encoded by XOO_2365 or MetaCyc_GIX9_2400_MONOMER.
- orotate + 5-phosphoribosyl diphosphate <=> diphosphate(3-) + orotidine 5'-phosphate(3-) in the intracellular. Orotidine-5'-phosphate:diphosphate phospho-alpha-D-ribosyl-transferase (EC 2.4.2.10), encoded by XOO_0474 or MetaCyc_GIX9_481_MONOMER.
- H(+) + orotidine 5'-phosphate(3-) <=> CO(2) + UMP(2-) in the intracellular. orotidine-5'-phosphate carboxy-lyase (UMP-forming) (EC 4.1.1.23), encoded by XOO_0226 or MetaCyc_GIX9_226_MONOMER.
- 2 H(+) + H2O + N-carbamoyl-beta-alaninate <=> CO(2) + beta-alanine zwitterion + NH4(+) in the intracellular. N-Carbamoyl-beta-alanine amidohydrolase (EC 3.5.1.6), encoded by MetaCyc_GIX9_2073_MONOMER.
- H(+) + H2O + CTP(3-) <=> UTP (3-) + NH4(+) in the intracellular. CTP aminohydrolase (EC 3.5.4.13), encoded by XOO_3103.
- 2 H(+) + CTP(3-) + ADP + phosphate <=> UTP (3-) + NH4(+) + ATP in the intracellular. UTP:ammonia ligase (ADP-forming) (EC 6.3.4.2), encoded by XOO_2817.
- H(+) + H2O + cytosine <=> NH4(+) + uracil in the intracellular. Cytosine aminohydrolase (EC 3.5.4.1), encoded by XOO_3752 or MetaCyc_GIX9_3809_MONOMER.
- H(+) + H2O + dCTP(3-) <=> NH4(+) + dUTP(3-) in the intracellular. dCTP aminohydrolase (EC 3.5.4.13, 3.5.4.14), encoded by XOO_3103 or MetaCyc_GIX9_3154_MONOMER.
- H2O + dUTP(3-) <=> H(+) + diphosphate(3-) + dUMP in the intracellular. dUTP nucleotidohydrolase (EC 3.6.1.19, 3.6.1.23), encoded by XOO_0464 or XOO_1038 or MetaCyc_GIX9_471_MONOMER.
- dUDP + ADP <=> dUMP + ATP in the intracellular. ATP:dUMP phosphotransferase (EC 2.7.4.14, 2.7.4.22, 2.7.4.25, 2.7.4.4, 2.7.4.9, 2.7.4.-), encoded by XOO_0393.
- H(+) + dUMP + ADP <=> ATP + 2'-deoxyuridine in the intracellular. ATP:deoxyuridine 5'-phosphotransferase (EC 2.7.1.21, 2.7.1.76), encoded by XOO_0220 or MetaCyc_GIX9_220_MONOMER.
- 2'-deoxyuridine + phosphate <=> uracil + 2-deoxy-alpha-D-ribose 1-phosphate(2-) in the intracellular. deoxyuridine:orthophosphate 2-deoxy-D-ribosyltransferase (EC 2.4.2.1, 2.4.2.2, 2.4.2.23, 2.4.2.4), no gene assigned.
- thymidine + phosphate <=> thymine + 2-deoxy-alpha-D-ribose 1-phosphate(2-) in the intracellular. thymidine:phosphate deoxy-alpha-D-ribosyltransferase (EC 2.4.2.2, 2.4.2.4), no gene assigned.
- H(+) + H2O + 5-methylcytosine <=> NH4(+) + thymine in the intracellular. 5-Methylcytosine aminohydrolase (EC 3.5.4.1), encoded by XOO_3752.
- H(+) + H2O + 2'-deoxycytidine <=> NH4(+) + 2'-deoxyuridine in the intracellular. Deoxycytidine aminohydrolase (EC 3.5.4.14, 3.5.4.5), no gene assigned.
- H(+) + H2O + cytidine <=> NH4(+) + uridine in the intracellular. Cytidine aminohydrolase (EC 3.5.4.5), no gene assigned.
- H2O + UMP(2-) <=> uridine + phosphate in the intracellular. Uridine 5'-monophosphate phosphohydrolase (EC 3.1.3.1, 3.1.3.2, 3.1.3.25, 3.1.3.31, 3.1.3.5, 3.1.4.16), encoded by XOO_2311 or XOO_2808 or XOO_4073.
- H(+) + ADP + UMP(2-) <=> uridine + ATP in the intracellular. ATP:uridine 5'-phosphotransferase (EC 2.7.1.48), no gene assigned.
- H(+) + uridine + GTP <=> H(+) + GDP(2-) + UMP(2-) in the intracellular. GTP:uridine 5'-phosphotransferase (EC 2.7.1.48), no gene assigned.
- H(+) + cytidine + GTP <=> H(+) + GDP(2-) + CMP in the intracellular. GTP:cytidine 5'-phosphotransferase (EC 2.7.1.-, 2.7.1.48), no gene assigned.
- H2O + UDP-D-glucose(2-) <=> 2 H(+) + UMP(2-) + alpha-D-glucose 1-phosphate(2-) in the intracellular. UDP-glucose glucophosphohydrolase (EC 3.6.1.45, 3.6.1.8, 3.6.1.9), encoded by XOO_1693.
- H(+) + diphosphate(3-) + UMP(2-) <=> UTP (3-) + H2O in the intracellular. Uridine triphosphate pyrophosphohydrolase (EC 3.1.3.31, 3.1.4.1, 3.6.1.19, 3.6.1.23, 3.6.1.8, 3.6.1.9), encoded by XOO_1693 or XOO_1038.
- diphosphate(3-) + A 3'-phosphopolynucleotide <=> UTP (3-) + A 3'-phosphopolynucleotide in the intracellular. UTP:RNA uridylyltransferase (EC 2.7.7.48, 2.7.7.52, 2.7.7.6), encoded by XOO_1045 or XOO_3363 or XOO_3393 or XOO_3394.
- UDP + A 3'-phosphopolynucleotide <=> A 3'-phosphopolynucleotide + phosphate in the intracellular. polyribonucleotide:phosphate uridylyltransferase (EC 2.7.7.8), encoded by XOO_3047.
- A 3'-phosphopolynucleotide + CTP(3-) <=> diphosphate(3-) + A 3'-phosphopolynucleotide in the intracellular. CTP:RNA cytidylyltransferase (DNA-directed) (EC 2.7.7.48, 2.7.7.6), encoded by XOO_1045 or XOO_3363 or XOO_3393 or XOO_3394.
- CDP + A 3'-phosphopolynucleotide <=> A 3'-phosphopolynucleotide + phosphate in the intracellular. polyribonucleotide:phosphate cytidylyltransferase (EC 2.7.7.8), encoded by XOO_3047.
- diphosphate(3-) + DNA <=> dCTP(3-) + DNA in the intracellular. Deoxycytidine triphosphate:DNA deoxynucleotidyltransferase (DNA-directed) (EC 2.7.7.7), encoded by XOO_0002 or XOO_0758 or XOO_0811 or XOO_0941 or XOO_0964 or XOO_1852 or XOO_3140 or XOO_4004.
- H(+) + ATP + dCDP <=> dCTP(3-) + ADP in the intracellular. ATP:dCDP phosphotransferase (EC 2.7.4.6), encoded by XOO_2393 or MetaCyc_GIX9_2428_MONOMER.
- diphosphate(3-) + DNA <=> dTTP(3-) + DNA in the intracellular. deoxythymidine triphosphate:DNA deoxynucleotidyltransferase (DNA-directed) (EC 2.7.7.7), encoded by XOO_0002 or XOO_0758 or XOO_0811 or XOO_0941 or XOO_0964 or XOO_1852 or XOO_3140 or XOO_4004.
- H(+) + dTDP + ATP <=> dTTP(3-) + ADP in the intracellular. ATP:dTDP phosphotransferase (EC 2.7.4.6), encoded by XOO_2393 or MetaCyc_GIX9_2428_MONOMER.
- H2O + CTP(3-) <=> H(+) + diphosphate(3-) + CMP in the intracellular. CTP diphosphohydrolase (diphosphate-forming) (EC 3.6.1.-, 3.6.1.19, 3.6.1.8), encoded by XOO_1693.
- H(+) + UDP + ATP <=> UTP (3-) + ADP in the intracellular. ATP:UDP phosphotransferase (EC 2.7.4.6), encoded by XOO_2393 or MetaCyc_GIX9_2428_MONOMER.
- 2 H(+) + CTP(3-) + ADP + L-glutamate + phosphate <=> UTP (3-) + H2O + ATP + L-glutamine zwitterion in the intracellular. UTP:L-glutamine amido-ligase (ADP-forming) (EC 6.3.4.2), encoded by XOO_2817 or MetaCyc_GIX9_2861_MONOMER.
- H2O + 2 ATP + L-glutamine zwitterion + bicarbonate <=> 2 H(+) + carbamoyl phosphate(2-) + 2 ADP + L-glutamate + phosphate in the intracellular. hydrogen-carbonate:L-glutamine amido-ligase (ADP-forming, carbamate-phosphorylating) (EC 6.3.5.5), encoded by XOO_2739 or XOO_2740 or MetaCyc_GIX9_2780_MONOMER or MetaCyc_GIX9_2781_MONOMER.
- H(+) + N-carbamoyl-L-aspartate(2-) + phosphate <=> carbamoyl phosphate(2-) + L-aspartate(1-) in the intracellular. carbamoyl-phosphate:L-aspartate carbamoyltransferase (EC 2.1.3.2), encoded by XOO_1311 or MetaCyc_GIX9_1335_MONOMER.
- H(+) + H(+) + UDP + phosphate <=> UTP (3-) + H2O in the intracellular. UTP phosphohydrolase (EC 3.1.3.31, 3.1.3.8, 3.6.1.15, 3.6.1.28, 3.6.1.3, 3.6.1.39, 3.6.1.5, 3.6.1.6, 3.6.1.9, 3.6.3.44, 3.6.4.1, 3.6.4.12, 3.6.4.13, 3.6.4.2, 3.6.4.8, 3.6.4.9), no gene assigned.
- UDP + H2O <=> H(+) + UMP(2-) + phosphate in the intracellular. UDP phosphohydrolase (EC 3.1.3.31, 3.6.1.15, 3.6.1.22, 3.6.1.42, 3.6.1.5, 3.6.1.6, 3.6.1.9, 3.6.4.9), no gene assigned.
- uridine + phosphate <=> uracil + alpha-D-ribose 1-phosphate(2-) in the intracellular. Uridine:phosphate alpha-D-ribosyltransferase (EC 2.4.2.2, 2.4.2.3), no gene assigned.
- H(+) + uracil + NADPH <=> NADP(+) + 5,6-dihydrouracil in the intracellular. 5,6-Dihydrouracil:NADP+ oxidoreductase (EC 1.3.1.1, 1.3.1.2), no gene assigned.
- H2O + 5,6-dihydrouracil <=> H(+) + N-carbamoyl-beta-alaninate in the intracellular. 5,6-Dihydrouracil amidohydrolase (EC 3.5.2.2), encoded by MetaCyc_GIX9_2571_MONOMER.
- H(+) + thioredoxin disulfide + NADPH <=> thioredoxin + NADP(+) in the intracellular. NADPH:oxidized-thioredoxin oxidoreductase (EC 1.6.4.5, 1.8.1.9), encoded by XOO_2406 or MetaCyc_GIX9_2441_MONOMER.
- H(+) + 3-oxopropanoate + NADPH <=> NADP(+) + 3-hydroxypropanoate in the intracellular. 3-hydroxypropionate:NADP+ oxidoreductase (EC 1.1.1.-, 1.1.1.298), encoded by XOO_4023.
- thioredoxin + UDP <=> thioredoxin disulfide + H2O + dUDP in the intracellular. 2'-Deoxyuridine 5'-diphosphate:oxidized-thioredoxin 2'-oxidoreductase (EC 1.17.4.1), encoded by XOO_0439 or XOO_0440 or MetaCyc_GIX9_446_MONOMER or MetaCyc_GIX9_447_MONOMER.
- H(+) + ATP + dUDP <=> dUTP(3-) + ADP in the intracellular. ATP:dUDP phosphotransferase (EC 2.7.4.6), encoded by XOO_2393.
- thioredoxin + CDP <=> thioredoxin disulfide + H2O + dCDP in the intracellular. 2'-Deoxycytidine diphosphate:oxidized-thioredoxin 2'-oxidoreductase (EC 1.17.4.1), encoded by XOO_0439 or XOO_0440.
- dCDP + ADP <=> dCMP(2-) + ATP in the intracellular. ATP:dCMP phosphotransferase (EC 2.7.4.14, 2.7.4.25, 2.7.4.-), encoded by XOO_2049 or MetaCyc_GIX9_2077_MONOMER.
- H2O + dCMP(2-) <=> 2'-deoxycytidine + phosphate in the intracellular. 2'-Deoxycytidine 5'-monophosphate phosphohydrolase (EC 3.1.3.-, 3.1.3.5), encoded by XOO_2311 or XOO_2808 or XOO_4073.
- H2O + dCDP <=> H(+) + dCMP(2-) + phosphate in the intracellular. dCDP nucleotidohydrolase (EC 3.6.1.12, 3.6.1.15, 3.6.1.19, 3.6.1.6, 3.6.1.9), encoded by XOO_2049.
- H2O + pseudouridine 5'-phosphate(2-) <=> uracil + D-ribose 5-phosphate in the intracellular. uracil hydro-lyase (adding D-ribose 5-phosphate;pseudouridine-5'-phosphate-forming) (EC 3.2.-.-, 4.2.1.70), encoded by MetaCyc_GIX9_325_MONOMER or MetaCyc_GIX9_923_MONOMER or MetaCyc_GIX9_1464_MONOMER or MetaCyc_GIX9_1583_MONOMER or MetaCyc_GIX9_2058_MONOMER or MetaCyc_GIX9_2969_MONOMER or MetaCyc_GIX9_3545_MONOMER or MetaCyc_GIX9_4327_MONOMER.
- (6R)-5,10-methylenetetrahydrofolate + dUMP <=> dTMP + dihydrofolate(2-) in the intracellular. 5,10-Methylenetetrahydrofolate:dUMP C-methyltransferase (EC 2.1.1.45), encoded by XOO_3543 or MetaCyc_GIX9_3600_MONOMER.
- dTDP + ADP <=> dTMP + ATP in the intracellular. ATP:dTMP phosphotransferase (EC 2.7.4.12, 2.7.4.9), encoded by XOO_0393 or MetaCyc_GIX9_399_MONOMER.
- H2O + dTMP <=> thymidine + phosphate in the intracellular. Thymidylate 5'-phosphohydrolase (EC 3.1.3.35, 3.1.3.5), encoded by XOO_2311 or XOO_2808 or XOO_4073.
- H(+) + dTMP + ADP <=> ATP + thymidine in the intracellular. ATP:thymidine 5'-phosphotransferase (EC 2.7.1.21), encoded by XOO_0220 or MetaCyc_GIX9_220_MONOMER.
- orotate + succinate(2-) <=> (S)-dihydroorotate + fumarate(2-) in the intracellular. (S)-dihydroorotate:fumarate oxidoreductase (EC 1.3.98.1), encoded by XOO_2102 or MetaCyc_GIX9_2130_MONOMER.
- H2O + (S)-dihydroorotate <=> H(+) + N-carbamoyl-L-aspartate(2-) in the intracellular. (S)-dihydroorotate amidohydrolase (EC 3.5.2.3), encoded by XOO_2531 or MetaCyc_GIX9_2571_MONOMER.
- orotate + a quinol <=> a quinone + (S)-dihydroorotate in the intracellular. (S)-dihydroorotate:quinone oxidoreductase (EC 1.3.5.2), encoded by XOO_2102.
- H(+) + NADH(2-) + orotate <=> (S)-dihydroorotate + NAD(+) in the intracellular. (S)-dihydroorotate:NAD+ oxidoreductase (EC 1.3.1.14, 1.3.3.2, 1.3.99.11), encoded by XOO_2102.
- H2O + CMP <=> cytidine + phosphate in the intracellular. Cytidine-5'-monophosphate phosphohydrolase (EC 3.1.3.1, 3.1.3.2, 3.1.3.5), encoded by XOO_2311 or XOO_2808 or XOO_4073.
- H(+) + CMP + ADP <=> ATP + cytidine in the intracellular. ATP:cytidine 5'-phosphotransferase (EC 2.7.1.-, 2.7.1.48, 2.7.1.76), no gene assigned.
- H(+) + pseudouridine 5'-phosphate(2-) + ADP <=> ATP + pseudouridine in the intracellular. ATP:pseudouridine 5'-phosphotransferase (EC 2.7.1.83), no gene assigned.
- H(+) + CDP + ATP <=> CTP(3-) + ADP in the intracellular. ATP:CDP phosphotransferase (EC 2.7.4.3, 2.7.4.6), encoded by XOO_2393 or MetaCyc_GIX9_2428_MONOMER.
- H2O + CTP(3-) <=> H(+) + CDP + phosphate in the intracellular. CTP phosphohydrolase (EC 3.1.3.2, 3.1.3.8, 3.1.4.16, 3.1.4.37, 3.6.1.15, 3.6.1.28, 3.6.1.3, 3.6.1.5, 3.6.1.6, 3.6.1.9, 3.6.3.44, 3.6.4.1, 3.6.4.12, 3.6.4.13, 3.6.4.2, 3.6.4.8, 3.6.4.9), no gene assigned.
- CDP + ADP <=> ATP + CMP in the intracellular. ATP:CMP phosphotransferase (EC 2.7.4.14, 2.7.4.25, 2.7.4.3), encoded by XOO_2049 or MetaCyc_GIX9_2077_MONOMER.
- H2O + CDP <=> H(+) + CMP + phosphate in the intracellular. CDP phosphohydrolase (EC 3.1.3.2, 3.1.3.31, 3.1.4.16, 3.1.4.37, 3.6.1.15, 3.6.1.5, 3.6.1.6, 3.6.1.9, 3.6.4.9), no gene assigned.

Genes: XOO_0439, XOO_0440, MetaCyc_GIX9_446_MONOMER, MetaCyc_GIX9_447_MONOMER, XOO_1864, XOO_2049, MetaCyc_GIX9_1890_MONOMER, MetaCyc_GIX9_2077_MONOMER, XOO_2739, XOO_2740, MetaCyc_GIX9_2780_MONOMER, MetaCyc_GIX9_2781_MONOMER, XOO_1311, MetaCyc_GIX9_1335_MONOMER, XOO_2531, MetaCyc_GIX9_2571_MONOMER, XOO_2102, MetaCyc_GIX9_2130_MONOMER, XOO_0474, MetaCyc_GIX9_481_MONOMER, XOO_3047, XOO_1045, XOO_3363, XOO_3393, XOO_3394, XOO_2393, MetaCyc_GIX9_2428_MONOMER, XOO_3103, XOO_2817, MetaCyc_GIX9_2861_MONOMER, XOO_2365, MetaCyc_GIX9_2400_MONOMER, XOO_2311, XOO_2808, XOO_4073, XOO_3752, MetaCyc_GIX9_3809_MONOMER, XOO_2406, MetaCyc_GIX9_2441_MONOMER, MetaCyc_GIX9_3154_MONOMER, XOO_0002, XOO_0758, XOO_0811, XOO_0941, XOO_0964, XOO_1852, XOO_3140, XOO_4004, XOO_0464, XOO_1038, MetaCyc_GIX9_471_MONOMER, XOO_0393, XOO_0220, MetaCyc_GIX9_220_MONOMER, XOO_3543, MetaCyc_GIX9_3600_MONOMER, MetaCyc_GIX9_399_MONOMER, XOO_0226, MetaCyc_GIX9_226_MONOMER, XOO_1693, XOO_4023, MetaCyc_GIX9_2073_MONOMER, MetaCyc_GIX9_325_MONOMER, MetaCyc_GIX9_923_MONOMER, MetaCyc_GIX9_1464_MONOMER, MetaCyc_GIX9_1583_MONOMER, MetaCyc_GIX9_2058_MONOMER, MetaCyc_GIX9_2969_MONOMER, MetaCyc_GIX9_3545_MONOMER, MetaCyc_GIX9_4327_MONOMER